Rectum.out.p_ctg.gfa.seq.fa.len.linear.fa.bin.1402 (ParkinsonLab/ChickenGIT_modeling): glyoxylate assimilation
Organism: an organism or community that the file does not name
3 reactions and 3 genes.

1. 3-oxopropanoate:NADP+ oxidoreductase (CoA-malonylating), EC 1.2.1.18
   CoA + NADP + 3-Oxopropanoate ⇌ H+ + NADPH + Malonyl-CoA  (cytosol)
   Genes: Rectum_out_p_ctg_gfa_seq_fa_len_linear_f_113582_114979

2. Acetyl-CoA carbon-dioxide ligase, EC 2.1.3.15
   Acetyl-CoA + carboxybiotin → Malonyl-CoA + BIOT  (cytosol)
   Genes: Rectum_out_p_ctg_gfa_seq_fa_len_linear_f_396811_397623 and Rectum_out_p_ctg_gfa_seq_fa_len_linear_f_397656_398444

3. Acetyl-CoA:carbon-dioxide ligase (ADP-forming), EC 2.1.3.15
   Acetyl-CoA + Carboxybiotin-carboxyl-carrier protein → Malonyl-CoA + Holo-[carboxylase]  (cytosol)
   Genes: Rectum_out_p_ctg_gfa_seq_fa_len_linear_f_396811_397623 and Rectum_out_p_ctg_gfa_seq_fa_len_linear_f_397656_398444

Genes: Rectum_out_p_ctg_gfa_seq_fa_len_linear_f_113582_114979, Rectum_out_p_ctg_gfa_seq_fa_len_linear_f_396811_397623, Rectum_out_p_ctg_gfa_seq_fa_len_linear_f_397656_398444